Flagellar assembly - Thauera humireducens SgZ-1
KEGG pathway thu02040
Organism: Thauera humireducens SgZ-1 (Prokaryotes > Bacteria > Betaproteobacteria > Thauera)
The steps and any description are KEGG's general ones. This genome's genes are matched to them by orthology.
Class: Cellular Processes > Cell motility

Genes
- AC731_001245: flagellar hook-basal body complex protein FliE [K02408]
- AC731_001230: flagellar M-ring protein FliF [K02409]
- fliG (AC731_001225): flagellar motor switch protein FliG [K02410]
- AC731_001220: flagellar assembly protein FliH [K02411]
- AC731_001215: flagellar protein export ATPase FliI [K02412; EC 7.4.2.8]
- AC731_001210: flagellar biosynthesis protein FliJ [K02413]
- AC731_001205: flagellar hook-length control protein [K02414]
- AC731_001200: flagellar basal body protein FliL [K02415]
- fliM (AC731_001195): flagellar motor switch protein FliM [K02416]
- AC731_001190: flagellar motor switch protein FliN [K02417]
- AC731_001185: flagellar biosynthesis protein FliO [K02418]
- fliP (AC731_001180): flagellar biosynthetic protein FliP [K02419]
- AC731_001175: EscS/YscS/HrcS family type III secretion system export apparatus protein [K02420]
- AC731_001170: flagellar biosynthetic protein FliR [K02421]
- AC731_001055: flagellar biosynthesis protein FlhA [K02400]
- AC731_001050: flagellar biosynthetic protein FlhB [K02401]
- AC731_001105: flagellar biosynthesis protein FlgA [K02386]
- AC731_001110: flagellar biosynthesis protein FlgB [K02387]
- flgC (AC731_001115): flagellar basal body rod protein FlgC [K02388]
- AC731_001120: flagellar biosynthesis protein FlgD [K02389]
- AC731_001125: flagellin biosynthesis protein FlgE [K02390]
- flgF (AC731_001130): flagellar biosynthesis protein FlgF [K02391]
- flgG (AC731_001135): flagellar basal-body rod protein FlgG [K02392]
- AC731_001140: flagellar biosynthesis protein FlgH [K02393]
- AC731_001145: flagellar biosynthesis protein FlgI [K02394]
- AC731_001150: flagellar rod assembly protein/muramidase FlgJ [K02395]
- AC731_001155: flagellar hook-filament junction protein 1 [K02396]
- AC731_001160: flagellar hook-associated protein [K02397]
- AC731_001300: flagellin [K02406]
- AC731_001350: flagellin [K02406]
- AC731_001290: flagellar hook-associated protein [K02407]
- AC731_001285: flagellar protein FliS [K02422]
- AC731_001280: flagellar-like protein FliT [K02423]
- motC (AC731_001075): flagellar motor protein [K02556]
- AC731_007735: flagellar motor stator protein MotA [K02556]
- AC731_001080: flagellar motor protein MotD [K02557]
- AC731_001100: flagellar biosynthesis anti-sigma factor FlgM [K02398]
- AC731_001095: flagellar synthesis chaperone [K02399]
- AC731_010700: RNA polymerase sigma factor RpoD [K03086]
- AC731_007745: flagellar transcriptional regulator FlhD [K02403]
- AC731_007740: transcriptional activator FlhC [K02402]
- AC731_016630: RNA polymerase sigma-54 factor [K03092]
- AC731_001240: sigma-54-dependent Fis family transcriptional regulator [K10943]
- AC731_001070: RNA polymerase sigma factor FliA [K02405]
